85962.8 (emmamglass/PATHGENN): Aminobenzoate degradation
Organism: Helicobacter pylori 26695
4 reactions and 5 genes.
The model file names no subsystems; reactions are grouped by the subsystem or pathway that their identifiers have in BiGG, VMH, KEGG or MetaCyc, so a group may be only a fragment of its pathway.
Identifiers like hpy:HP1476 are KEGG genes, often of other species, which seem to stand in for this genome's matching genes.

1. 4-Hydroxybenzoate Carboxy-Lyase (Phenol-Forming) (rxn00921_c), EC 4.1.1.61
   4-Hydroxybenzoate + H+ => Phenol + CO2  (cytosol)
   Genes: hpy:HP1476

2. vanillin:NAD oxidoreductase (rxn03969_c), EC 1.2.1.67
   Vanillin + H2O + NAD <=> Vanillate + NADH + 2 H+  (cytosol)
   Genes: phr:C6569_00880

3. Acylamide aminohydrolase (rxn03869_c), EC 3.5.1.4
   Benzamide + H2O => Benzoate + NH3  (cytosol)
   Genes: vei:Veis_0353 or hpy:HP0294

4. Benzoyl phosphate phosphohydrolase (rxn01034_c), EC 3.6.1.7
   Benzoyl phosphate + H2O => Phosphate + H+ + Benzoate  (cytosol)
   Genes: cma:Cmaq_1977